Arginine and proline metabolism in Helicobacter pylori Hp P 4c
Subsystem of AGORA2 Helicobacter pylori Hp P 4c, a genome-scale metabolic model of Helicobacter pylori Hp P 4c, version 2.01. It holds 24 reactions and 32 genes.
Reactions are grouped by the subsystem they have in other AGORA2 strains.

1. 1-Pyrroline-4-hydroxy-2-carboxylate aminohydrolase (decyclizing), EC 3.5.4.22
   1-Pyrroline-4-hydroxy-2-carboxylate + H2O + H+ <-> 2,5-Dioxopentanoate + Ammonium  (cytoplasm)
   Genes: AYS34_RS00500

2. 5-deoxyadenosine nuclosidase
   5-Deoxyadenosine + H2O -> 5-deoxyribose + Adenine  (cytoplasm)

3. N-acetylornithine carbamoyltransferase, EC 2.1.3.9
   N(2)-acetyl-L-ornithine + Carbamoyl phosphate -> N-Acetyl-L-citrulline + phosphate  (cytoplasm)
   Genes: AYS34_RS02880 or WP_001239903.1

4. Adenosylmethionine Decarboxylase, EC 4.1.1.50
   S-Adenosyl-L-methionine + H+ -> S-Adenosylmethioninamine + CO2  (cytoplasm)

5. amidase, EC 3.5.1.4
   4-Guanidinobutanamide + H2O -> 4-Guanidinobutanoate + Ammonium  (cytoplasm)
   Genes: AYS34_RS02565

6. L-Arginine:glycine amidinotransferase
   4-Aminobutanoate + L-arginine <-> 4-Guanidinobutanoate + Ornithine  (cytoplasm)
   Genes: WP_001155073.1 or AYS34_RS00445

7. ornithine transaminase, EC 2.6.1.13
   2-Oxoglutarate + Ornithine -> L-Glutamate 5-semialdehyde + L-glutamate  (cytoplasm)

8. amidase, EC 3.5.1.4
   H2O + 2-Phenylacetamide -> Ammonium + phenylacetate  (cytoplasm)
   Genes: AYS34_RS02565

9. amidase, EC 3.5.1.4
   Acetamide + H2O -> Acetate + Ammonium  (cytoplasm)
   Genes: AYS34_RS02565

10. amidase, EC 3.5.1.4
   Acrylamide + H2O -> acrylate + Ammonium  (cytoplasm)
   Genes: AYS34_RS02565

11. arginine decarboxylase, EC 4.1.1.19
   L-arginine + H+ -> agmatinium(2+) + CO2  (cytoplasm)
   Genes: WP_001158543.1 or AYS34_RS05510

12. Agmantine deiminase, EC 3.5.3.12
   agmatinium(2+) + H2O -> N-Carbamoylputrescine + Ammonium  (cytoplasm)
   Genes: AYS34_RS01330 or WP_000827196.1

13. Creatinine iminohydrolase
   creatinine + H2O + H+ <-> N-Methylhydantoin + Ammonium  (cytoplasm)
   Genes: WP_000825013.1 or AYS34_RS04990 or AYS34_RS04980

14. L-Erythro-4-Hydroxyglutamate:2-Oxoglutarate Aminotransferase, EC 2.6.1.1
   2-Oxoglutarate + erythro-4-hydroxy-L-glutamate(1-) -> 4-hydroxy-2-oxoglutarate(2-) + L-glutamate  (cytoplasm)
   Genes: AYS34_RS04305 or WP_001147061.1

15. 2-dehydro-3-deoxy-phosphogluconate aldolase, EC 4.1.2.14
   4-hydroxy-2-oxoglutarate(2-) <-> glyoxylate + Pyruvate  (cytoplasm)
   Genes: (AYS34_RS05155 and AYS34_RS05155) or AYS34_RS05155

16. gamma-glutamyl-gamma aminobutyric acid dehydrogenase, EC 1.2.1.-
   gamma-glutamyl-gamma-butyraldehyde + H2O + NADP+ <-> gamma-glutamyl-gamma aminobutyric acid + 2 H+ + NADPH  (cytoplasm)
   Genes: AYS34_RS07075 or WP_000860975.1

17. Gamma-glutamyl-gamma aminobutyric acid dehydrogenase, NAD, EC 1.2.1.-
   gamma-glutamyl-gamma-butyraldehyde + H2O + NAD+ <-> gamma-glutamyl-gamma aminobutyric acid + 2 H+ + NADH  (cytoplasm)
   Genes: WP_000860975.1 or AYS34_RS07075

18. Glutathionylspermidine synthetase, EC 6.3.1.8
   ATP + Reduced glutathione + Spermidine -> ADP + Glutathionylspermidine + H+ + phosphate  (cytoplasm)
   Genes: WP_001197165.1

19. methylthioadenosine nucleosidase, EC 3.2.2.16
   5-Methylthioadenosine + H2O -> 5-Methylthio-D-ribose + Adenine  (cytoplasm)

20. L-ProlineNADP+ 5-oxidoreductase, EC 1.5.1.2
   NADP+ + L-proline <-> 1-Pyrroline-5-carboxylate + 2 H+ + NADPH  (cytoplasm)
   Genes: WP_000404485.1 or AYS34_RS06920

21. L-ProlineNAD+ 5-Oxidoreductase, EC 1.5.1.2, 1.5.99.8
   NAD+ + L-proline -> 1-Pyrroline-5-carboxylate + 2 H+ + NADH  (cytoplasm)
   Genes: WP_000404485.1 or AYS34_RS06920

22. Proline Dehydrogenase, EC 1.5.-.-, 1.5.99.8
   FAD + L-proline -> 1-Pyrroline-5-carboxylate + FADH2 + H+  (cytoplasm)
   Genes: AYS34_RS01365

23. Proline dehydrogenase (trans-4-Hydroxy-L-proline), EC 1.5.99.8
   trans-4-hydroxy-L-proline + FAD <-> L-1-Pyrroline-3-hydroxy-5-carboxylate + FADH2 + H+  (cytoplasm)
   Genes: AYS34_RS01365

24. urease, EC 3.5.1.5
   H2O + 2 H+ + Urea -> CO2 + 2 Ammonium  (cytoplasm)
   Genes: (AYS34_RS01455 and AYS34_RS01455 and AYS34_RS01450) or ((AYS34_RS01440 or WP_000583090.1) and (WP_000238758.1 or AYS34_RS01430) and (AYS34_RS01435 or WP_033597088.1) and AYS34_RS01425) or AYS34_RS04745

Genes: AYS34_RS00500, AYS34_RS02880, WP_001239903.1, AYS34_RS01330, WP_000827196.1, AYS34_RS02565, WP_001155073.1, AYS34_RS00445, WP_001158543.1, AYS34_RS05510, WP_000825013.1, AYS34_RS04990, AYS34_RS04980, AYS34_RS05155, AYS34_RS04305, WP_001147061.1, AYS34_RS07075, WP_000860975.1, WP_001197165.1, WP_000404485.1, AYS34_RS06920, AYS34_RS01365, AYS34_RS01455, AYS34_RS01450, AYS34_RS01440, WP_000583090.1, WP_000238758.1, AYS34_RS01430, AYS34_RS01435, WP_033597088.1, AYS34_RS01425, AYS34_RS04745